A KEGG organism pathway
Organism: Effusibacillus dendaii (Prokaryotes > Bacteria > Bacilli > Effusibacillus)
Genes are placed on KEGG's reference pathway by orthology. The organism may not use every step.

Reaction sequence 1:
(1) ADP => dADP. dADP + Thioredoxin disulfide + H2O <=> Thioredoxin + ADP (R02017, EC 1.17.4.1). Catalysed by ribonucleoside-diphosphate reductase alpha chain: skT53_32510; ribonucleoside-diphosphate reductase beta chain: skT53_32320, skT53_35370.
(2) dADP <=> dATP. ATP + dADP <=> ADP + dATP (R01137, EC 2.7.4.6). Catalysed by nucleoside-diphosphate kinase: ndk (skT53_03720).
(3) New starting compound: GDP => dGDP. dGDP + Thioredoxin disulfide + H2O <=> GDP + Thioredoxin (R02019, EC 1.17.4.1). Catalysed by ribonucleoside-diphosphate reductase alpha chain: skT53_32510; ribonucleoside-diphosphate reductase beta chain: skT53_32320, skT53_35370.
(4) dGDP <=> dGTP. ATP + dGDP <=> ADP + dGTP (R01857, EC 2.7.4.6). Catalysed by nucleoside-diphosphate kinase: ndk.
(5) New starting compound: CDP => dCDP. dCDP + Thioredoxin disulfide + H2O <=> Thioredoxin + CDP (R02024, EC 1.17.4.1). Catalysed by ribonucleoside-diphosphate reductase alpha chain: skT53_32510; ribonucleoside-diphosphate reductase beta chain: skT53_32320, skT53_35370.
(6) dCDP <=> dCTP. ATP + dCDP <=> ADP + dCTP (R02326, EC 2.7.4.6). Catalysed by nucleoside-diphosphate kinase: ndk.
(7) New starting compound: UDP <=> dUDP. dUDP + Thioredoxin disulfide + H2O <=> Thioredoxin + UDP (R02018, EC 1.17.4.1). Catalysed by ribonucleoside-diphosphate reductase alpha chain: skT53_32510; ribonucleoside-diphosphate reductase beta chain: skT53_32320, skT53_35370.
(8) dUDP <=> dUTP. ATP + dUDP <=> ADP + dUTP (R02331, EC 2.7.4.6). Catalysed by nucleoside-diphosphate kinase: ndk.

Reaction sequence 2:
(1) IMP => Xanthosine 5'-phosphate. IMP + NAD+ + H2O <=> Xanthosine 5'-phosphate + NADH + H+ (R01130, EC 1.1.1.205). Catalysed by IMP dehydrogenase: guaB (skT53_24460).
(2) Xanthosine 5'-phosphate => GMP. ATP + Xanthosine 5'-phosphate + Ammonia <=> AMP + Diphosphate + GMP (R01230, EC 6.3.5.2). Catalysed by GMP synthase (glutamine-hydrolysing): guaA (skT53_21500). Alternatively: ATP + Xanthosine 5'-phosphate + L-Glutamine + H2O <=> AMP + Diphosphate + GMP + L-Glutamate (R01231, EC 6.3.5.2). Catalysed by GMP synthase (glutamine-hydrolysing): guaA.
(3) GMP <=> GDP. ATP + GMP <=> ADP + GDP (R00332, EC 2.7.4.8). Catalysed by guanylate kinase: skT53_01040.
(4) GDP <=> GTP. ATP + GDP <=> ADP + GTP (R00330, EC 2.7.4.6). Catalysed by nucleoside-diphosphate kinase: ndk.

Reaction sequence 3:
(1) UMP <=> UDP. ATP + UMP <=> ADP + UDP (R00158, EC 2.7.4.22). Catalysed by uridylate kinase: smbA (skT53_02790).
(2) UDP <=> UTP. ATP + UDP <=> ADP + UTP (R00156, EC 2.7.4.6). Catalysed by nucleoside-diphosphate kinase: ndk.
(3) UTP => CTP. ATP + UTP + Ammonia <=> ADP + Orthophosphate + CTP (R00571, EC 6.3.4.2). Catalysed by CTP synthase: pyrG (skT53_26270). Alternatively: ATP + UTP + L-Glutamine + H2O <=> ADP + Orthophosphate + CTP + L-Glutamate (R00573, EC 6.3.4.2). Catalysed by CTP synthase: pyrG.
(4) CTP <=> CDP. ATP + CDP <=> ADP + CTP (R00570, EC 2.7.4.6). Catalysed by nucleoside-diphosphate kinase: ndk.

Reaction sequence 4:
(1) IMP => N6-(1,2-Dicarboxyethyl)-AMP. GTP + IMP + L-Aspartate <=> GDP + Orthophosphate + N6-(1,2-Dicarboxyethyl)-AMP (R01135, EC 6.3.4.4). Catalysed by adenylosuccinate synthase: purA (skT53_25070).
(2) N6-(1,2-Dicarboxyethyl)-AMP => AMP. N6-(1,2-Dicarboxyethyl)-AMP <=> Fumarate + AMP (R01083, EC 4.3.2.2). Catalysed by adenylosuccinate lyase: purB (skT53_21420).
(3) AMP <=> ADP. ATP + AMP <=> 2 ADP (R00127, EC 2.7.4.3). Catalysed by adenylate kinase: adk (skT53_23030).
(4) ADP <=> ATP. ATP + NDP <=> ADP + Nucleoside triphosphate (R00331, EC 2.7.4.6). Catalysed by nucleoside-diphosphate kinase: ndk.

Reaction sequence 5 (genes listed for only part of it):
(1) UDP <=> dUDP. Reaction R02018 (skT53_32510, skT53_32320, skT53_35370), as in step 7 of reaction sequence 1.
(2) dUDP <=> dUTP. Reaction R02331 (ndk), as in step 8 of reaction sequence 1.
(3) dUTP => dUMP. dUTP + H2O <=> dUMP + Diphosphate (R02100, EC 3.6.1.23). Catalysed by dUTP diphosphatase: dut (skT53_03020).
(4) dUMP => dTMP. Reaction R02101 or R06613. No gene is listed for this step.
(5) dTMP => dTDP. ATP + dTMP <=> ADP + dTDP (R02094, EC 2.7.4.9). Catalysed by dTMP kinase: skT53_05620, skT53_05630, tmk (skT53_24240).
(6) dTDP <=> dTTP. ATP + dTDP <=> ADP + dTTP (R02093, EC 2.7.4.6). Catalysed by nucleoside-diphosphate kinase: ndk.

Reaction sequence 6 (genes listed for only part of it):
(1) AMP => IMP. Reaction R00181. No gene is listed for this step.
(2) IMP => Inosine. IMP + H2O <=> Inosine + Orthophosphate (R01126, EC 3.1.3.5). Catalysed by 5'-nucleotidase: skT53_14160, skT53_19680.
(3) From the substrate of step 1: AMP => Adenosine. AMP + H2O <=> Adenosine + Orthophosphate (R00183, EC 3.1.3.5). Catalysed by 5'-nucleotidase: skT53_14160, skT53_19680.
(4) Adenosine => Inosine. Adenosine + H2O <=> Inosine + Ammonia (R01560, EC 3.5.4.4). Catalysed by purine-nucleoside/S-methyl-5'-thioadenosine phosphorylase / adenosine deaminase: skT53_10450.
(5) Inosine <=> Hypoxanthine. Inosine + Orthophosphate <=> Hypoxanthine + alpha-D-Ribose 1-phosphate (R01863, EC 2.4.2.1). Catalysed by purine-nucleoside phosphorylase: deoD (skT53_08060); purine-nucleoside/S-methyl-5'-thioadenosine phosphorylase / adenosine deaminase: skT53_10450; purine/pyrimidine-nucleoside phosphorylase: skT53_00990.
(6) Hypoxanthine => Xanthine. Hypoxanthine + NAD+ + H2O <=> Xanthine + NADH + H+ (R01768, EC 1.17.1.4). Catalysed by xanthine dehydrogenase FAD-binding subunit: skT53_13080.
(7) Xanthine => Urate. Xanthine + NAD+ + H2O <=> Urate + NADH + H+ (R02103, EC 1.17.1.4). Catalysed by xanthine dehydrogenase FAD-binding subunit: skT53_13080.

Reaction sequence 7 (genes listed for only part of it):
(1) GMP => Guanosine. GMP + H2O <=> Guanosine + Orthophosphate (R01227, EC 3.1.3.5). Catalysed by 5'-nucleotidase: skT53_14160, skT53_19680.
(2) Guanosine <=> Guanine. Guanosine + Orthophosphate <=> Guanine + alpha-D-Ribose 1-phosphate (R02147, EC 2.4.2.1). Catalysed by purine-nucleoside phosphorylase: deoD; purine-nucleoside/S-methyl-5'-thioadenosine phosphorylase / adenosine deaminase: skT53_10450; purine/pyrimidine-nucleoside phosphorylase: skT53_00990.
(3) Guanine => Xanthine. Reaction R01676. No gene is listed for this step.
(4) Xanthine => Urate. Reaction R02103 (skT53_13080), as in step 7 of reaction sequence 6.

Further reactions:
* Adenine <=> AMP. AMP + Diphosphate <=> Adenine + 5-Phospho-alpha-D-ribose 1-diphosphate (R00190, EC 2.4.2.7). Catalysed by adenine phosphoribosyltransferase: skT53_31220.
* Adenine => Hypoxanthine. Adenine + H2O <=> Hypoxanthine + Ammonia (R01244, EC 3.5.4.2). Catalysed by adenine deaminase: skT53_16790.
* Hypoxanthine => IMP. IMP + Diphosphate <=> Hypoxanthine + 5-Phospho-alpha-D-ribose 1-diphosphate (R01132, EC 2.4.2.8). Catalysed by hypoxanthine phosphoribosyltransferase: skT53_23730.
* dGMP => Deoxyguanosine. dGMP + H2O <=> Deoxyguanosine + Orthophosphate (R01968, EC 3.1.3.5). Catalysed by 5'-nucleotidase: skT53_14160, skT53_19680.
* Deoxyguanosine <=> Guanine. Deoxyguanosine + Orthophosphate <=> Guanine + 2-Deoxy-D-ribose 1-phosphate (R01969, EC 2.4.2.1). Catalysed by purine-nucleoside phosphorylase: deoD.
* Guanine => GMP. GMP + Diphosphate <=> Guanine + 5-Phospho-alpha-D-ribose 1-diphosphate (R01229, EC 2.4.2.8). Catalysed by hypoxanthine phosphoribosyltransferase: skT53_23730.
* dGMP <=> dGDP. ATP + dGMP <=> ADP + dGDP (R02090, EC 2.7.4.8). Catalysed by guanylate kinase: skT53_01040.
* Uracil => UMP. UMP + Diphosphate <=> Uracil + 5-Phospho-alpha-D-ribose 1-diphosphate (R00966, EC 2.4.2.9). Catalysed by uracil phosphoribosyltransferase: upp (skT53_27000); pyrimidine operon attenuation protein / uracil phosphoribosyltransferase: pyrR (skT53_10290).
* UMP => Uridine. UMP + H2O <=> Uridine + Orthophosphate (R00963, EC 3.1.3.5). Catalysed by 5'-nucleotidase: skT53_14160, skT53_19680.
* Uridine <=> Uracil. Uridine + Orthophosphate <=> Uracil + alpha-D-Ribose 1-phosphate (R01876, EC 2.4.2.2). Catalysed by pyrimidine-nucleoside phosphorylase: pdp (skT53_08050); purine/pyrimidine-nucleoside phosphorylase: skT53_00990.
* CMP => Cytidine. CMP + H2O <=> Cytidine + Orthophosphate (R00511, EC 3.1.3.5). Catalysed by 5'-nucleotidase: skT53_14160, skT53_19680.
* CMP <=> CDP. ATP + CMP <=> ADP + CDP (R00512, EC 2.7.4.25). Catalysed by CMP/dCMP kinase: cmk (skT53_03470).
* Cytidine => Uridine. Cytidine + H2O <=> Uridine + Ammonia (R01878, EC 3.5.4.5). Catalysed by cytidine deaminase: skT53_12020.
* Cytidine <=> Cytosine. Cytidine + Orthophosphate <=> Cytosine + alpha-D-Ribose 1-phosphate (R02296, EC 2.4.2.2). Catalysed by pyrimidine-nucleoside phosphorylase: pdp; purine/pyrimidine-nucleoside phosphorylase: skT53_00990.
* dCMP => dUMP. dCMP + H2O <=> dUMP + Ammonia (R01663, EC 3.5.4.12). Catalysed by dCMP deaminase: skT53_23800.
* dUMP => dUDP. ATP + dUMP <=> ADP + dUDP (R02098, EC 2.7.4.9). Catalysed by dTMP kinase: skT53_05620, skT53_05630, tmk.
* dUMP => Deoxyuridine. dUMP + H2O <=> Deoxyuridine + Orthophosphate (R02102, EC 3.1.3.5). Catalysed by 5'-nucleotidase: skT53_14160, skT53_19680.
* dCMP => Deoxycytidine. dCMP + H2O <=> Deoxycytidine + Orthophosphate (R01664, EC 3.1.3.5). Catalysed by 5'-nucleotidase: skT53_14160, skT53_19680.
* dCMP <=> dCDP. ATP + dCMP <=> ADP + dCDP (R01665, EC 2.7.4.25). Catalysed by CMP/dCMP kinase: cmk.
* Deoxycytidine => Deoxyuridine. Deoxycytidine + H2O <=> Deoxyuridine + Ammonia (R02485, EC 3.5.4.5). Catalysed by cytidine deaminase: skT53_12020.
* dTMP => Thymidine. dTMP + H2O <=> Thymidine + Orthophosphate (R01569, EC 3.1.3.5). Catalysed by 5'-nucleotidase: skT53_14160, skT53_19680.
* Thymidine <=> Thymine. Thymidine + Orthophosphate <=> Thymine + 2-Deoxy-D-ribose 1-phosphate (R01570, EC 2.4.2.2). Catalysed by pyrimidine-nucleoside phosphorylase: pdp; purine/pyrimidine-nucleoside phosphorylase: skT53_00990.
* dTTP => dTMP. dTTP + H2O <=> dTMP + Diphosphate (R11323, EC 3.6.1.-). Catalysed by nucleoside triphosphate pyrophosphatase: skT53_00560.
* Adenosine <=> Adenine. Adenosine + Orthophosphate <=> Adenine + alpha-D-Ribose 1-phosphate (R01561, EC 2.4.2.1). Catalysed by purine-nucleoside phosphorylase: deoD; purine-nucleoside/S-methyl-5'-thioadenosine phosphorylase / adenosine deaminase: skT53_10450; purine/pyrimidine-nucleoside phosphorylase: skT53_00990.
* Xanthine => Xanthosine 5'-phosphate. Xanthosine 5'-phosphate + Diphosphate <=> Xanthine + 5-Phospho-alpha-D-ribose 1-diphosphate (R02142, EC 2.4.2.8). Catalysed by hypoxanthine phosphoribosyltransferase: skT53_23730.
* Xanthosine 5'-phosphate => Xanthosine. Xanthosine 5'-phosphate + H2O <=> Xanthosine + Orthophosphate (R02719, EC 3.1.3.5). Catalysed by 5'-nucleotidase: skT53_14160, skT53_19680.
* Xanthosine <=> Xanthine. Xanthosine + Orthophosphate <=> Xanthine + alpha-D-Ribose 1-phosphate (R02297, EC 2.4.2.1). Catalysed by purine-nucleoside phosphorylase: deoD; purine/pyrimidine-nucleoside phosphorylase: skT53_00990.
* UTP => UMP. UTP + H2O <=> UMP + Diphosphate (R00662, EC 3.6.1.-). Catalysed by nucleoside triphosphate pyrophosphatase: skT53_00560.
* CTP => CMP. CTP + H2O <=> CMP + Diphosphate (R00515, EC 3.6.1.-). Catalysed by nucleoside triphosphate pyrophosphatase: skT53_00560.
* XTP => Xanthosine 5'-phosphate. XTP + H2O <=> Xanthosine 5'-phosphate + Diphosphate (R02720, EC 3.6.1.66). Catalysed by XTP/dITP diphosphohydrolase: skT53_34990.
* dIDP <=> dITP. ATP + dIDP <=> ADP + dITP (R03530, EC 2.7.4.6). Catalysed by nucleoside-diphosphate kinase: ndk.
* dITP => 2'-Deoxyinosine 5'-phosphate. dITP + H2O <=> 2'-Deoxyinosine 5'-phosphate + Diphosphate (R03531, EC 3.6.1.66). Catalysed by XTP/dITP diphosphohydrolase: skT53_34990.
* 2'-Deoxyinosine 5'-phosphate => Deoxyinosine. 2'-Deoxyinosine 5'-phosphate + H2O <=> Deoxyinosine + Orthophosphate (R12958, EC 3.1.3.5). Catalysed by 5'-nucleotidase: skT53_14160, skT53_19680.
* Deoxyinosine <=> Hypoxanthine. Deoxyinosine + Orthophosphate <=> Hypoxanthine + 2-Deoxy-D-ribose 1-phosphate (R02748, EC 2.4.2.1). Catalysed by purine-nucleoside phosphorylase: deoD.
* IDP <=> ITP. ATP + IDP <=> ADP + ITP (R00722, EC 2.7.4.6). Catalysed by nucleoside-diphosphate kinase: ndk.
* dAMP <=> dADP. ATP + dAMP <=> ADP + dADP (R01547, EC 2.7.4.3). Catalysed by adenylate kinase: adk.
* dAMP => Deoxyadenosine. dAMP + H2O <=> Deoxyadenosine + Orthophosphate (R02088, EC 3.1.3.5). Catalysed by 5'-nucleotidase: skT53_14160, skT53_19680.
* Deoxyadenosine <=> Adenine. Deoxyadenosine + Orthophosphate <=> Adenine + 2-Deoxy-D-ribose 1-phosphate (R02557, EC 2.4.2.1). Catalysed by purine-nucleoside phosphorylase: deoD.

Name of this pathway: Nucleotide metabolism - Effusibacillus dendaii
KEGG pathway eff01232
Class: Pathway map

Modules complete in this genome:
* Adenine ribonucleotide biosynthesis, IMP => ADP,ATP (M00049)
* Guanine ribonucleotide biosynthesis, IMP => GDP,GTP (M00050)
* Pyrimidine ribonucleotide biosynthesis, UMP => UDP/UTP,CDP/CTP (M00052)
* Deoxyribonucleotide biosynthesis, ADP/GDP/CDP/UDP => dATP/dGTP/dCTP/dUTP (M00053)
